Cardiolipin Biosynthesis CL(22:5(4Z,7Z,10Z,13Z,16Z)/18:1(9Z)/22:5(7Z,10Z,13Z,16Z,19Z)/20:4(5Z,8Z,11Z,14Z)) (SMP0080122, PW081138)

Organism: Bos taurus
Category: Metabolic

Summary
Cardiolipin (CL) is an important component of the inner mitochondrial membrane where it constitutes about 20% of the total lipid composition. It is essential for the optimal function of numerous enzymes that are involved in mitochondrial energy metabolism. (Wikipedia) Cardiolipin biosynthesis occurs mainly in the mitochondria, but there also exists an alternative synthesis route for CDP-diacylglycerol that takes place in the endoplasmic reticulum. This second route may supplement this pathway. All membrane-localized enzymes are coloured dark green in the image. First, dihydroxyacetone phosphate (or glycerone phosphate) from glycolysis is used by the cytosolic enzyme glycerol-3-phosphate dehydrogenase [NAD(+)] to synthesize sn-glycerol 3-phosphate. Second, the mitochondrial outer membrane enzyme glycerol-3-phosphate acyltransferase esterifies an acyl-group to the sn-1 position of sn-glycerol 3-phosphate to form 1-acyl-sn-glycerol 3-phosphate (lysophosphatidic acid or LPA). Third, the enzyme 1-acyl-sn-glycerol-3-phosphate acyltransferase converts LPA into phosphatidic acid (PA or 1,2-diacyl-sn-glycerol 3-phosphate) by esterifying an acyl-group to the sn-2 position of the glycerol backbone. PA is then transferred to the inner mitochondrial membrane to continue cardiolipin synthesis. Fourth, magnesium-dependent phosphatidate cytidylyltransferase catalyzes the conversion of PA into CDP-diacylglycerol. Fifth, CDP-diacylglycerol--glycerol-3-phosphate 3-phosphatidyltransferase synthesizes phosphatidylglycerophosphate (PGP). Sixth, phosphatidylglycerophosphatase and protein-tyrosine phosphatase dephosphorylates PGP to form phosphatidylglycerol (PG). Last, cardiolipin synthase catalyzes the synthesis of cardiolipin by transferring a phosphatidyl group from a second CDP-diacylglycerol to PG. It requires a divalent metal cation cofactor.

Proteins
Glycerol-3-phosphate dehydrogenase [NAD(+)], cytoplasmic (GPD1, Q5EA88); Phosphatidate cytidylyltransferase 2 (CDS2, A0JNC1); Dihydroxyacetone phosphate acyltransferase (GNPAT, A4IF87); CDP-diacylglycerol--glycerol-3-phosphate 3-phosphatidyltransferase, mitochondrial (PGS1, Q2KJ28); CRLS1 protein (CRLS1, A5PJS7); Protein tyrosine phosphatase, mitochondrial 1 (PTPMT1, Q2NKZ7); 1-acyl-sn-glycerol-3-phosphate acyltransferase delta (AGPAT4, Q5E9R2)

Metabolites
CDP-DG(22:5(4Z,7Z,10Z,13Z,16Z)/18:1(9Z)); CDP-DG(22:5(7Z,10Z,13Z,16Z,19Z)/20:4(5Z,8Z,11Z,14Z)); CL(22:5(4Z,7Z,10Z,13Z,16Z)/18:1(9Z)/22:5(7Z,10Z,13Z,16Z,19Z)/20:4(5Z,8Z,11Z,14Z)); Coenzyme A; Cytidine monophosphate; Cytidine triphosphate; Dihydroxyacetone phosphate; Glycerol 3-phosphate; Hydrogen Ion; LPA(22:5(4Z,7Z,10Z,13Z,16Z)/0:0); NAD; NADH; Oleoyl-CoA; Osbondoyl-CoA; PA(22:5(4Z,7Z,10Z,13Z,16Z)/18:1(9Z)); PG(22:5(4Z,7Z,10Z,13Z,16Z)/18:1(9Z)); PGP(22:5(4Z,7Z,10Z,13Z,16Z)/18:1(9Z)); Phosphate; Pyrophosphate; Water

Reactions
1. NADH + Dihydroxyacetone phosphate + Hydrogen Ion => NAD + Glycerol 3-phosphate; enzyme: Glycerol-3-phosphate dehydrogenase [NAD(+)], cytoplasmic (GPD1)
2. Osbondoyl-CoA + Glycerol 3-phosphate => Coenzyme A + LPA(22:5(4Z,7Z,10Z,13Z,16Z)/0:0); enzyme: Dihydroxyacetone phosphate acyltransferase (GNPAT)
3. Oleoyl-CoA + LPA(22:5(4Z,7Z,10Z,13Z,16Z)/0:0) => Coenzyme A + PA(22:5(4Z,7Z,10Z,13Z,16Z)/18:1(9Z)); enzyme: 1-acyl-sn-glycerol-3-phosphate acyltransferase delta (AGPAT4)
4. Transport: PA(22:5(4Z,7Z,10Z,13Z,16Z)/18:1(9Z)) [Mitochondrial Outer Membrane] => PA(22:5(4Z,7Z,10Z,13Z,16Z)/18:1(9Z)) [Mitochondrial Inner Membrane]
5. PA(22:5(4Z,7Z,10Z,13Z,16Z)/18:1(9Z)) + Cytidine triphosphate => CDP-DG(22:5(4Z,7Z,10Z,13Z,16Z)/18:1(9Z)) + Pyrophosphate; enzyme: Phosphatidate cytidylyltransferase 2 (CDS2); EC 2.7.7.41
6. CDP-DG(22:5(4Z,7Z,10Z,13Z,16Z)/18:1(9Z)) + Glycerol 3-phosphate => Cytidine monophosphate + PGP(22:5(4Z,7Z,10Z,13Z,16Z)/18:1(9Z)); enzyme: CDP-diacylglycerol--glycerol-3-phosphate 3-phosphatidyltransferase, mitochondrial (PGS1); EC 2.7.8.5
7. Water + PGP(22:5(4Z,7Z,10Z,13Z,16Z)/18:1(9Z)) => PG(22:5(4Z,7Z,10Z,13Z,16Z)/18:1(9Z)) + Phosphate; enzyme: Protein tyrosine phosphatase, mitochondrial 1 (PTPMT1)
8. CDP-DG(22:5(7Z,10Z,13Z,16Z,19Z)/20:4(5Z,8Z,11Z,14Z)) + PG(22:5(4Z,7Z,10Z,13Z,16Z)/18:1(9Z)) => Cytidine monophosphate + CL(22:5(4Z,7Z,10Z,13Z,16Z)/18:1(9Z)/22:5(7Z,10Z,13Z,16Z,19Z)/20:4(5Z,8Z,11Z,14Z)); enzyme: CRLS1 protein (CRLS1)

Linked pathways
Glycolysis via Dihydroxyacetone phosphate